One subsystem of target_model_Cluster16_nrps (kaist-sbml/gem), a genome-scale metabolic model of an organism or community that the file does not name: 95 reactions and 44 genes.

1. 2',3'-cyclic-nucleotide phosphodiesterase (UMP)
   H2O + 2',3'-Cyclic UMP -> H+ + 3'-UMP  (extracellular)
   Genes: XNR_RS24100

2. 3'-nucleotidase (UMP)
   3'-UMP + H2O -> Uridine + Phosphate  (extracellular)
   Genes: XNR_RS24100

3. 2',3'-cyclic-nucleotide phosphodiesterase (CMP)
   2',3'-Cyclic CMP + H2O -> H+ + 3'-cmp  (extracellular)
   Genes: XNR_RS24100

4. 3'-nucleotidase (CMP)
   3'-cmp + H2O -> Cytidine + Phosphate  (extracellular)
   Genes: XNR_RS24100

5. 2',3'-cyclic-nucleotide phosphodiesterase (AMP)
   2',3'-Cyclic AMP + H2O -> 3'-AMP + H+  (extracellular)
   Genes: XNR_RS24100

6. 3'-nucleotidase (AMP)
   3'-AMP + H2O -> Phosphate + Adenosine  (extracellular)
   Genes: XNR_RS24100

7. 2',3'-cyclic-nucleotide phosphodiesterase (GMP)
   H2O + 2',3'-Cyclic GMP -> H+ + 3'-GMP  (extracellular)
   Genes: XNR_RS24100

8. 3'-nucleotidase (GMP)
   3'-GMP + H2O -> Phosphate + Guanosine  (extracellular)
   Genes: XNR_RS24100

9. Adenosine deaminase, EC 3.5.4.4
   H2O + H+ + Adenosine -> Ammonium + Inosine  (cytoplasm)
   Genes: XNR_RS18335 or XNR_RS05865 or XNR_RS21755 or XNR_RS19765 or XNR_RS19765 or XNR_RS05865

10. purine-nucleoside phosphorylase (Inosine), EC 2.4.2.1, 2.4.2.15
   Inosine + Phosphate <-> alpha-D-Ribose 1-phosphate + Hypoxanthine  (cytoplasm)
   Genes: XNR_RS19870

11. hypoxanthine dehydrogenase, EC 1.17.1.4
   H2O + Nicotinamide adenine dinucleotide + Hypoxanthine -> Nicotinamide adenine dinucleotide - reduced + Xanthine + H+  (cytoplasm)
   Genes: (XNR_RS03245 and XNR_RS09090 and XNR_RS03235 and XNR_RS28485 and XNR_RS01805) or (XNR_RS02810 and XNR_RS02805 and XNR_RS03235 and XNR_RS02800) or (XNR_RS03235 and XNR_RS02800 and XNR_RS01805 and XNR_RS02805 and XNR_RS02810 and XNR_RS01800)

12. purine-nucleoside phosphorylase (Xanthosine), EC 2.4.2.-, 2.4.2.1
   Xanthosine + Phosphate <-> Xanthine + alpha-D-Ribose 1-phosphate  (cytoplasm)
   Genes: XNR_RS19870

13. purine-nucleoside phosphorylase (Adenosine), EC 2.4.2.1
   Adenosine + Phosphate <-> alpha-D-Ribose 1-phosphate + Adenine  (cytoplasm)
   Genes: XNR_RS19870

14. adenine phosphoribosyltransferase, EC 2.4.2.7, 2.4.2.8
   Adenine + 5-Phospho-alpha-D-ribose 1-diphosphate -> Diphosphate + AMP  (cytoplasm)
   Genes: XNR_RS26465

15. purine-nucleoside phosphorylase (Deoxyadenosine), EC 2.4.2.1
   Phosphate + Deoxyadenosine <-> Adenine + 2-Deoxy-D-ribose 1-phosphate  (cytoplasm)
   Genes: XNR_RS19870

16. deoxyuridine phosphorylase, EC 2.4.2.1, 2.4.2.2, 2.4.2.3
   Deoxyuridine + Phosphate <-> Uracil + 2-Deoxy-D-ribose 1-phosphate  (cytoplasm)
   Genes: XNR_RS19705

17. purine-nucleoside phosphorylase (Deoxyguanosine), EC 2.4.2.1, 2.4.2.4
   Deoxyguanosine + Phosphate <-> Guanine + 2-Deoxy-D-ribose 1-phosphate  (cytoplasm)
   Genes: XNR_RS19870

18. purine-nucleoside phosphorylase (Deoxyinosine), EC 2.4.2.1, 2.4.2.4
   Deoxyinosine + Phosphate <-> 2-Deoxy-D-ribose 1-phosphate + Hypoxanthine  (cytoplasm)
   Genes: XNR_RS19870

19. thymidine phosphorylase, EC 2.4.2.2, 2.4.2.4
   Thymidine + Phosphate <-> Thymine + 2-Deoxy-D-ribose 1-phosphate  (cytoplasm)
   Genes: XNR_RS19705

20. hypoxanthine phosphoribosyltransferase (Hypoxanthine), EC 2.4.2.8
   5-Phospho-alpha-D-ribose 1-diphosphate + Hypoxanthine -> IMP + Diphosphate  (cytoplasm)
   Genes: XNR_RS17010

21. guanine phosphoribosyltransferase, EC 2.4.2.22, 2.4.2.7, 2.4.2.8
   5-Phospho-alpha-D-ribose 1-diphosphate + Guanine -> GMP + Diphosphate  (cytoplasm)
   Genes: XNR_RS17010

22. guanylate kinase (GMP:ATP, irreversible)
   ATP + GMP -> GDP + ADP  (cytoplasm)
   Genes: XNR_RS26630

23. guanylate kinase (GMP:dATP, irreversible)
   dATP + GMP -> GDP + dADP  (cytoplasm)
   Genes: XNR_RS26630

24. deoxyadenylate kinase, EC 2.7.4.11, 2.7.4.13, 2.7.4.3
   dAMP + ATP <-> ADP + dADP  (cytoplasm)
   Genes: XNR_RS18580

25. nucleoside-diphosphate kinase (ATP:dADP), EC 2.7.4.6
   dADP + ATP <-> dATP + ADP  (cytoplasm)
   Genes: XNR_RS21460

26. Nucleoside triphosphate pyrophosphorylase (datp), EC 3.6.1.19, 3.6.1.9
   H2O + dATP -> dAMP + Diphosphate + H+  (cytoplasm)
   Genes: XNR_RS09965

27. purine-nucleoside phosphorylase (Guanosine), EC 2.4.2.1, 2.4.2.15
   Guanosine + Phosphate <-> Guanine + alpha-D-Ribose 1-phosphate  (cytoplasm)
   Genes: XNR_RS19870

28. uracil phosphoribosyltransferase, EC 2.4.2.9
   5-Phospho-alpha-D-ribose 1-diphosphate + Uracil -> UMP + Diphosphate  (cytoplasm)
   Genes: XNR_RS26585

29. UMP kinase, EC 2.7.4.14, 2.7.4.22, 2.7.4.4
   UMP + ATP <-> ADP + UDP  (cytoplasm)
   Genes: XNR_RS05950

30. xanthine dehydrogenase, EC 1.17.1.4
   H2O + Nicotinamide adenine dinucleotide + Xanthine -> Nicotinamide adenine dinucleotide - reduced + H+ + Urate  (cytoplasm)
   Genes: (XNR_RS03245 and XNR_RS09090 and XNR_RS03235 and XNR_RS28485 and XNR_RS01805) or (XNR_RS02805 and XNR_RS03235 and XNR_RS02800)

31. adenylate kinase, EC 2.7.4.3
   ATP + AMP <-> 2 ADP  (cytoplasm)
   Genes: XNR_RS18580

32. adentylate kinase (GTP, irreversible)
   GTP + AMP -> GDP + ADP  (cytoplasm)
   Genes: XNR_RS18580

33. adenylate cyclase, EC 4.6.1.1
   ATP -> cAMP + Diphosphate  (cytoplasm)
   Genes: XNR_RS12880 or XNR_RS19930

34. adenosine kinase, EC 2.7.1.20, 2.7.1.74
   Adenosine + ATP -> ADP + AMP + H+  (cytoplasm)
   Genes: XNR_RS23385

35. ADPribose diphosphatase, EC 3.6.1.13
   ADPribose + H2O -> 2 H+ + AMP + alpha-D-Ribose 5-phosphate  (cytoplasm)
   Genes: XNR_RS25010

36. Cytosine deaminase, EC 3.5.4.1
   Cytosine + H2O + H+ -> Ammonium + Uracil  (cytoplasm)
   Genes: XNR_RS18295

37. cytidine deaminase, EC 3.5.4.5
   H2O + Cytidine + H+ -> Ammonium + Uridine  (cytoplasm)
   Genes: XNR_RS19700

38. cytidylate kinase (CMP), EC 2.7.4.14, 2.7.4.25
   ATP + CMP <-> ADP + CDP  (cytoplasm)
   Genes: XNR_RS25075

39. nucleoside-diphosphate kinase (ATP:CDP), EC 2.7.4.6
   ATP + CDP <-> ADP + CTP  (cytoplasm)
   Genes: XNR_RS21460

40. dCTP deaminase, EC 3.5.4.13
   H2O + CTP + H+ -> Ammonium + UTP  (cytoplasm)
   Genes: XNR_RS15520

41. nucleoside-diphosphate kinase (ATP:UDP), EC 2.7.4.6
   UDP + ATP <-> ADP + UTP  (cytoplasm)
   Genes: XNR_RS21460

42. Nucleoside triphosphate pyrophosphorylase (utp), EC 3.6.1.8, 3.6.1.9
   H2O + UTP -> UMP + Diphosphate + H+  (cytoplasm)
   Genes: XNR_RS09965

43. nucleoside-triphosphatase (CTP), EC 3.6.1.15, 3.6.1.5
   CTP + H2O -> H+ + Phosphate + CDP  (cytoplasm)
   Genes: XNR_RS03320

44. ribonucleoside-diphosphate reductase (CDP), EC 1.17.4.1
   Reduced thioredoxin + CDP -> dCDP + H2O + Oxidized thioredoxin  (cytoplasm)
   Genes: (XNR_RS07835 and XNR_RS07830 and XNR_RS05245) or (XNR_RS28145 and XNR_RS05245) or XNR_RS14865 or XNR_RS14865

45. cytidylate kinase (dCMP), EC 2.7.4.13, 2.7.4.14, 2.7.4.25
   dCMP + ATP <-> ADP + dCDP  (cytoplasm)
   Genes: XNR_RS25075

46. nucleoside-diphosphate kinase (ATP:dCDP), EC 2.7.4.6
   ATP + dCDP <-> ADP + dCTP  (cytoplasm)
   Genes: XNR_RS21460

47. dCTP deaminase, EC 3.5.4.13
   H+ + dCTP + H2O -> Ammonium + dUTP  (cytoplasm)
   Genes: XNR_RS15520

48. dUTP diphosphatase, EC 3.6.1.-, 3.6.1.23, 3.6.1.9
   dUTP + H2O -> H+ + Diphosphate + dUMP  (cytoplasm)
   Genes: XNR_RS04975

49. thymidylate synthase (Flavin-dependent), EC 2.1.1.45
   dUMP + Reduced FMN + 5,10-Methylenetetrahydrofolate -> FMN + 5,6,7,8-Tetrahydrofolate + dTMP  (cytoplasm)
   Genes: XNR_RS05575

50. dTMP kinase, EC 2.7.4.12, 2.7.4.13, 2.7.4.9
   ATP + dTMP <-> ADP + dTDP  (cytoplasm)

51. nucleoside-diphosphate kinase (ATP:dTDP), EC 2.7.4.6
   dTDP + ATP <-> dTTP + ADP  (cytoplasm)
   Genes: XNR_RS21460

52. Nucleoside triphosphate pyrophosphorylase (dttp), EC 3.6.1.19, 3.6.1.9
   dTTP + H2O -> H+ + dTMP + Diphosphate  (cytoplasm)
   Genes: XNR_RS09965

53. nucleoside-diphosphate kinase (ATP:dUDP), EC 2.7.4.6
   ATP + dUDP <-> ADP + dUTP  (cytoplasm)
   Genes: XNR_RS21460

54. Nucleoside triphosphate pyrophosphorylase (dctp), EC 3.6.1.12, 3.6.1.65, 3.6.1.9
   H2O + dCTP -> Diphosphate + H+ + dCMP  (cytoplasm)
   Genes: XNR_RS09965

55. ribonucleoside-diphosphate reductase (CDP) (mycothiol)
   2 mycothiol (reduced) + CDP -> H2O + mycothiol (oxidized - dimer) + dCDP  (cytoplasm)
   Genes: (XNR_RS07835 and XNR_RS07830 and XNR_RS05245) or XNR_RS05245

56. Nucleoside triphosphate pyrophosphorylase (ctp), EC 3.6.1.65, 3.6.1.8, 3.6.1.9
   CTP + H2O -> H+ + Diphosphate + CMP  (cytoplasm)
   Genes: XNR_RS09965

57. Deoxyadenosine deaminase, EC 3.5.4.4
   H+ + Deoxyadenosine + H2O -> Ammonium + Deoxyinosine  (cytoplasm)
   Genes: XNR_RS18335 or XNR_RS05865 or XNR_RS21755 or XNR_RS19765 or XNR_RS19765 or XNR_RS05865

58. deoxycytidine deaminase, EC 3.5.4.5
   H2O + Deoxycytidine + H+ -> Ammonium + Deoxyuridine  (cytoplasm)
   Genes: XNR_RS19700

59. guanylate cyclase, EC 4.6.1.1, 4.6.1.2
   GTP -> Diphosphate + 3',5'-Cyclic GMP  (cytoplasm)
   Genes: XNR_RS12880 or XNR_RS19930

60. nucleoside-diphosphate kinase (ATP:GDP), EC 2.7.4.6
   ATP + GDP <-> GTP + ADP  (cytoplasm)
   Genes: XNR_RS21460

61. nicotinate-nucleotide adenylyltransferase
   Nicotinate D-ribonucleotide + ATP + H+ -> Deamino-NAD+ + Diphosphate  (cytoplasm)
   Genes: XNR_RS21580

62. 5'-nucleotidase (XMP)
   Xanthosine 5'-phosphate + H2O -> Phosphate + Xanthosine  (extracellular)
   Genes: XNR_RS16420

63. 5'-nucleotidase (IMP)
   IMP + H2O -> Phosphate + Inosine  (extracellular)
   Genes: XNR_RS16420

64. 5'-nucleotidase (dIMP)
   dIMP + H2O -> Deoxyinosine + Phosphate  (extracellular)
   Genes: XNR_RS16420

65. 5'-nucleotidase (dUMP)
   H2O + dUMP -> Deoxyuridine + Phosphate  (extracellular)
   Genes: XNR_RS16420

66. 5'-nucleotidase (UMP), EC 3.1.3.5
   UMP + H2O -> Uridine + Phosphate  (extracellular)
   Genes: XNR_RS16420

67. 5'-nucleotidase (dCMP)
   dCMP + H2O -> Deoxycytidine + Phosphate  (extracellular)
   Genes: XNR_RS16420

68. 5'-nucleotidase (CMP), EC 3.1.3.5, 3.1.3.91
   H2O + CMP -> Cytidine + Phosphate  (extracellular)
   Genes: XNR_RS16420

69. 5'-nucleotidase (dTMP)
   H2O + dTMP -> Thymidine + Phosphate  (extracellular)
   Genes: XNR_RS16420

70. 5'-nucleotidase (dAMP)
   H2O + dAMP -> Deoxyadenosine + Phosphate  (extracellular)
   Genes: XNR_RS16420

71. 5'-nucleotidase (AMP), EC 3.1.3.5
   H2O + AMP -> Adenosine + Phosphate  (extracellular)
   Genes: XNR_RS16420

72. 5'-nucleotidase (dGMP)
   H2O + dGMP -> Phosphate + Deoxyguanosine  (extracellular)
   Genes: XNR_RS16420

73. 5'-nucleotidase (GMP), EC 3.1.3.5
   H2O + GMP -> Phosphate + Guanosine  (extracellular)
   Genes: XNR_RS16420

74. nucleoside-triphosphatase (ATP), EC 3.6.1.15, 3.6.1.3, 3.6.1.5
   ATP + H2O -> H+ + Phosphate + ADP  (cytoplasm)
   Genes: XNR_RS03320

75. nucleoside-triphosphatase (GTP), EC 3.6.1.15, 3.6.1.5, 3.6.5.1
   GTP + H2O -> H+ + GDP + Phosphate  (cytoplasm)
   Genes: XNR_RS03320

76. Nucleoside triphosphate pyrophosphorylase (ditp), EC 3.6.1.-, 3.6.1.66
   H2O + dITP -> H+ + Diphosphate + dIMP  (cytoplasm)
   Genes: XNR_RS08815

77. Nucleoside triphosphate pyrophosphorylase (xtp), EC 3.6.1.-, 3.6.1.66
   H2O + XTP -> Diphosphate + H+ + Xanthosine 5'-phosphate  (cytoplasm)
   Genes: XNR_RS08815

78. Nucleoside triphosphate pyrophosphorylase (gtp), EC 3.6.1.-, 3.6.1.8, 3.6.1.9
   H2O + GTP -> GMP + Diphosphate + H+  (cytoplasm)
   Genes: XNR_RS09965

79. Nucleoside triphosphate pyrophosphorylase (atp), EC 3.6.1.8, 3.6.1.9
   ATP + H2O -> H+ + AMP + Diphosphate  (cytoplasm)
   Genes: XNR_RS09965

80. Nucleoside triphosphate tripolyhydrolase
   H2O + GTP -> Inorganic triphosphate + Guanosine  (cytoplasm)
   Genes: XNR_RS22205

81. adenylate kinase (Inorganic triphosphate, irreversible)
   Inorganic triphosphate + AMP -> ADP + Diphosphate  (cytoplasm)
   Genes: XNR_RS18580

82. ribonucleoside-diphosphate reductase (ADP), EC 1.17.4.1
   Reduced thioredoxin + ADP -> dADP + H2O + Oxidized thioredoxin  (cytoplasm)
   Genes: (XNR_RS07835 and XNR_RS07830 and XNR_RS05245) or (XNR_RS28145 and XNR_RS05245) or XNR_RS14865 or XNR_RS14865

83. ribonucleoside-diphosphate reductase (ADP) (mycothiol)
   ADP + 2 mycothiol (reduced) -> dADP + H2O + mycothiol (oxidized - dimer)  (cytoplasm)
   Genes: (XNR_RS07835 and XNR_RS07830 and XNR_RS05245) or XNR_RS05245

84. ribonucleoside-diphosphate reductase (GDP), EC 1.17.4.1
   Reduced thioredoxin + GDP -> dGDP + H2O + Oxidized thioredoxin  (cytoplasm)
   Genes: (XNR_RS07835 and XNR_RS07830 and XNR_RS05245) or (XNR_RS28145 and XNR_RS05245) or XNR_RS14865 or XNR_RS14865

85. deoxyguanylate kinase (dGMP:ATP), EC 2.7.4.12, 2.7.4.13, 2.7.4.8
   dGMP + ATP <-> ADP + dGDP  (cytoplasm)
   Genes: XNR_RS26630

86. nucleoside-diphosphate kinase (ATP:dGDP), EC 2.7.4.6
   ATP + dGDP <-> dGTP + ADP  (cytoplasm)
   Genes: XNR_RS21460

87. Nucleoside triphosphate pyrophosphorylase (dgtp), EC 3.6.1.-, 3.6.1.19, 3.6.1.9
   dGTP + H2O -> Diphosphate + H+ + dGMP  (cytoplasm)
   Genes: XNR_RS09965

88. Nucleoside triphosphate tripolyhydrolase, EC 3.1.5.1
   H2O + dGTP -> Deoxyguanosine + Inorganic triphosphate  (cytoplasm)
   Genes: XNR_RS22205

89. ribonucleoside-diphosphate reductase (GDP) (mycothiol)
   2 mycothiol (reduced) + GDP -> dGDP + mycothiol (oxidized - dimer) + H2O  (cytoplasm)
   Genes: (XNR_RS07835 and XNR_RS07830 and XNR_RS05245) or XNR_RS05245

90. ribonucleoside-diphosphate reductase (UDP), EC 1.17.4.1
   Reduced thioredoxin + UDP -> Oxidized thioredoxin + H2O + dUDP  (cytoplasm)
   Genes: (XNR_RS07835 and XNR_RS07830 and XNR_RS05245) or (XNR_RS28145 and XNR_RS05245) or XNR_RS14865 or XNR_RS14865

91. ribonucleoside-diphosphate reductase (UDP) (mycothiol)
   UDP + 2 mycothiol (reduced) -> H2O + mycothiol (oxidized - dimer) + dUDP  (cytoplasm)
   Genes: (XNR_RS07835 and XNR_RS07830 and XNR_RS05245) or XNR_RS05245

92. adentylate kinase (ITP, irreversible)
   ITP + AMP -> IDP + ADP  (cytoplasm)
   Genes: XNR_RS18580

93. nucleoside-diphosphate kinase (ATP:IDP), EC 2.7.4.6
   ATP + IDP <-> ITP + ADP  (cytoplasm)
   Genes: XNR_RS21460

94. nucleoside-triphosphatase (ITP), EC 3.6.1, 3.6.1.5
   H2O + ITP -> Phosphate + IDP + H+  (cytoplasm)
   Genes: XNR_RS03320

95. Nucleoside triphosphate pyrophosphorylase (itp), EC 3.6.1.-, 3.6.1.8, 3.6.1.9
   H2O + ITP -> H+ + IMP + Diphosphate  (cytoplasm)
   Genes: XNR_RS08815

Genes: XNR_RS24100, XNR_RS18335, XNR_RS05865, XNR_RS21755, XNR_RS19765, XNR_RS18580, XNR_RS12880, XNR_RS19930, XNR_RS23385, XNR_RS25010, XNR_RS26465, XNR_RS18295, XNR_RS19700, XNR_RS25075, XNR_RS15520, XNR_RS26630, XNR_RS19705, XNR_RS04975, XNR_RS17010, XNR_RS03245, XNR_RS09090, XNR_RS03235, XNR_RS28485, XNR_RS01805, XNR_RS02810, XNR_RS02805, XNR_RS02800, XNR_RS01800, XNR_RS21460, XNR_RS21580, XNR_RS16420, XNR_RS03320, XNR_RS09965, XNR_RS08815, XNR_RS22205, XNR_RS19870, XNR_RS07835, XNR_RS07830, XNR_RS05245, XNR_RS28145, XNR_RS14865, XNR_RS05575, XNR_RS05950, XNR_RS26585

Subsystem: Nucleotide Salvage Pathway